AGORA2 Streptococcus pneumoniae SP23 BS72: Exchange/demand reaction
Organism: Streptococcus pneumoniae SP23 BS72
158 reactions and 111 genes.

1. Demand for ATP, Cytosolic (DM_atp_c_)
   ATP + H2O => ADP + H+ + phosphate  (cytosol)

2. DNA replication (dreplication)
   => DNA replication  (cytosol)
   Genes: CGSSP23BS72_RS23175 and CGSSP23BS72_RS22245 and CGSSP23BS72_RS22375 and CGSSP23BS72_RS14530 and CGSSP23BS72_RS17775 and unknown gene and CGSSP23BS72_RS14605 and CGSSP23BS72_RS20070 and (CGSSP23BS72_RS14855 or CGSSP23BS72_RS15630) and CGSSP23BS72_RS19555 and CGSSP23BS72_RS14400 and CGSSP23BS72_RS16305 and CGSSP23BS72_RS22645 and CGSSP23BS72_RS15425 and CGSSP23BS72_RS19750 and CGSSP23BS72_RS16950 and CGSSP23BS72_RS19740 and CGSSP23BS72_RS16945 and CGSSP23BS72_RS17910 and CGSSP23BS72_RS22355 and unknown gene and CGSSP23BS72_RS19335 and CGSSP23BS72_RS22640

3. Protein biosynthesis (pbiosynthesis)
   => Protein biosynthesis  (cytosol)
   Genes: CGSSP23BS72_RS13475 and CGSSP23BS72_RS13420 and CGSSP23BS72_RS16995 and CGSSP23BS72_RS13460 and CGSSP23BS72_RS20065 and CGSSP23BS72_RS18735 and CGSSP23BS72_RS13445 and CGSSP23BS72_RS13490 and CGSSP23BS72_RS22330 and CGSSP23BS72_RS13485 and CGSSP23BS72_RS21730 and CGSSP23BS72_RS18590 and CGSSP23BS72_RS18760 and CGSSP23BS72_RS13840 and CGSSP23BS72_RS13425 and CGSSP23BS72_RS16425 and CGSSP23BS72_RS13430 and CGSSP23BS72_RS14795 and CGSSP23BS72_RS14765 and CGSSP23BS72_RS13435 and CGSSP23BS72_RS13545 and CGSSP23BS72_RS13410 and CGSSP23BS72_RS13500 and CGSSP23BS72_RS15360 and unknown gene and CGSSP23BS72_RS16365 and CGSSP23BS72_RS16755 and CGSSP23BS72_RS13450 and CGSSP23BS72_RS22320 and CGSSP23BS72_RS13835 and CGSSP23BS72_RS13535 and CGSSP23BS72_RS14830 and CGSSP23BS72_RS13465 and CGSSP23BS72_RS21855 and CGSSP23BS72_RS20585 and CGSSP23BS72_RS21830 and CGSSP23BS72_RS20080 and CGSSP23BS72_RS13470 and CGSSP23BS72_RS19110 and CGSSP23BS72_RS15365 and CGSSP23BS72_RS19280 and CGSSP23BS72_RS13440 and CGSSP23BS72_RS13525 and CGSSP23BS72_RS13405 and CGSSP23BS72_RS13415 and CGSSP23BS72_RS13715 and CGSSP23BS72_RS13530 and CGSSP23BS72_RS21840 and CGSSP23BS72_RS13480 and CGSSP23BS72_RS13710 and CGSSP23BS72_RS20075 and CGSSP23BS72_RS21835 and CGSSP23BS72_RS17905 and CGSSP23BS72_RS22175 and CGSSP23BS72_RS19060 and CGSSP23BS72_RS14825 and CGSSP23BS72_RS13455 and CGSSP23BS72_RS19380 and CGSSP23BS72_RS19660 and CGSSP23BS72_RS16880 and CGSSP23BS72_RS13495 and CGSSP23BS72_RS14970 and CGSSP23BS72_RS19450 and CGSSP23BS72_RS13640 and CGSSP23BS72_RS21990 and CGSSP23BS72_RS12795 and CGSSP23BS72_RS16810 and CGSSP23BS72_RS13505 and CGSSP23BS72_RS12495 and CGSSP23BS72_RS15755 and CGSSP23BS72_RS21945 and CGSSP23BS72_RS17445 and CGSSP23BS72_RS22100 and CGSSP23BS72_RS15760 and CGSSP23BS72_RS18985 and CGSSP23BS72_RS15120 and (CGSSP23BS72_RS17690 or CGSSP23BS72_RS15820 or CGSSP23BS72_RS16430)

4. RNA transcription (rtranscription)
   => RNA transcription  (cytosol)
   Genes: CGSSP23BS72_RS14535 and unknown gene and CGSSP23BS72_RS19400 and CGSSP23BS72_RS20160 and CGSSP23BS72_RS14435 and CGSSP23BS72_RS18910 and unknown gene and CGSSP23BS72_RS13540 and CGSSP23BS72_RS16310 and CGSSP23BS72_RS21420 and CGSSP23BS72_RS20425 and CGSSP23BS72_RS14430 and CGSSP23BS72_RS20420

Boundary reactions, cytosol, leaves the system: 5-deoxyribose; 5-Methylthio-D-ribose; Hydroquinone; Sodium; Ubiquinol-8; teichuronic acid (GlcA + GalNac, 45 repeating unit).

Boundary reactions, cytosol, both ways: 4,5-dihydroxy-2,3-pentanedione; Produced biomass; Peptidoglycan polymer (n-1 subunits).

Boundary reactions, extracellular space, both ways: meso-2,6-Diaminoheptanedioate; 4-Aminobenzoate; 4-Amino-5-hydroxymethyl-2-methylpyrimidine; 7-Aminoclonazepam; Tyr-194 of apo-glycogenin protein (primer for glycogen synthesis); Acetate; Acetaldehyde; N-acetyl-D-glucosamine; N-acetylneuraminate; Adenine; Adenosylcobalamin; L-alanine; L-alanyl-L-aspartate; L-alanyl-L-glutamine; L-alanyl-L-glutamate; L-alanylglycine; L-alanyl-L-histidine; L-alanyl-L-leucine; L-alanyl-L-threonine; 7-Amino Nitrozepam; L-arabinose; Arbutin; L-arginine; L-asparagine; L-aspartate; Biotin; calcium(2+); Cadmium; cellobiose; L-cysteinylglycine; Chloramphenicol; Chloride; Carbon dioxide; Co2+; Cu2+; L-cysteine; Clonazepam; Gemcitabine; 2,2-Difluorodeoxyuridine; Ethanol; formaldehyde; Fe2+; Fe3+; Folate; Formate; D-Fructose; Fumarate; D-Galactose; galactitol; D-Glucosamine; glycolaldehyde; D-glucose; D-glucuronate; L-glutamine; L-glutamate; Glycine; Glycyl-L-asparagine; Glycyl-L-aspartate; glycine betaine; Glycerol; Gly-Cys; Glycyl-L-glutamine; Glycyl-L-glutamate; glycogen, structure 2 (glycogenin-1,6-{7[1,4-Glc], 4[1,4-Glc]}); glycogen, structure 4 (glycogenin-1,6-{2[1,4-Glc], [1,4-Glc]}); glycogen, structure 5 (glycogenin-2[1,4-Glc]); Glycylleucine; Glycyl-L-methionine; Glycylphenylalanine; Glycylproline; Glycyl-L-tyrosine; proton; Water; Hydrogen sulfide; hyaluronan; hyaluronan degradation product 1; hyaluronan biosynthesis, precursor 1; Hg2+; L-histidine; L-isoleucine; Chicory inulin; potassium; Kestose (2 fru, 1 glc inulin-type fructo-oligosaccharide); Kestopentaose (4 fru, 1 glc inulin-type fructo-oligosaccharide); Kestotetraose (3 fru, 1 glc inulin-type fructo-oligosaccharide); L-lactate; Lactulose; Lactose; L-leucine; L-lysine; Maltose; Maltohexaose; maltotriose; D-Mannose; mannotriose (beta-1,4); D-Methionine; L-methionine; L-methionyl-L-alanine; L-methionine-R-sulfoxide; L-Methionine Sulfoxide; magnesium; Mn2+; D-Mannitol; Menaquinone 7; Sodium; Nicotinate; Nicotinamide; Nitrosochloramphenicol; Ammonium; NMN; Nitrate; Nitrazepam, Benzalin, Neozepam; O2; Ornithine; Lead; L-phenylalanine; Protoheme; hydrogenphosphate; (R)-Pantothenate; L-proline; Putrescine; Pyridoxine; Ubiquinone-8; Raffinose; Riboflavin; Salicin; D-glucitol; sulfate; Spermidine; Stachyose; Succinate; Sucrose; Thiamin; L-threonine; trimethylamine; Trimethylamine N-oxide; Trehalose; L-tryptophan; L-tyrosine; uracil; Urea; L-valine; Xanthine; aldehydo-D-xylose; Zinc.

Genes: CGSSP23BS72_RS23175, CGSSP23BS72_RS22245, CGSSP23BS72_RS22375, CGSSP23BS72_RS14530, CGSSP23BS72_RS17775, CGSSP23BS72_RS14605, CGSSP23BS72_RS20070, CGSSP23BS72_RS14855, CGSSP23BS72_RS15630, CGSSP23BS72_RS19555, CGSSP23BS72_RS14400, CGSSP23BS72_RS16305, CGSSP23BS72_RS22645, CGSSP23BS72_RS15425, CGSSP23BS72_RS19750, CGSSP23BS72_RS16950, CGSSP23BS72_RS19740, CGSSP23BS72_RS16945, CGSSP23BS72_RS17910, CGSSP23BS72_RS22355, CGSSP23BS72_RS19335, CGSSP23BS72_RS22640, CGSSP23BS72_RS13475, CGSSP23BS72_RS13420, CGSSP23BS72_RS16995, CGSSP23BS72_RS13460, CGSSP23BS72_RS20065, CGSSP23BS72_RS18735, CGSSP23BS72_RS13445, CGSSP23BS72_RS13490, CGSSP23BS72_RS22330, CGSSP23BS72_RS13485, CGSSP23BS72_RS21730, CGSSP23BS72_RS18590, CGSSP23BS72_RS18760, CGSSP23BS72_RS13840, CGSSP23BS72_RS13425, CGSSP23BS72_RS16425, CGSSP23BS72_RS13430, CGSSP23BS72_RS14795, CGSSP23BS72_RS14765, CGSSP23BS72_RS13435, CGSSP23BS72_RS13545, CGSSP23BS72_RS13410, CGSSP23BS72_RS13500, CGSSP23BS72_RS15360, CGSSP23BS72_RS16365, CGSSP23BS72_RS16755, CGSSP23BS72_RS13450, CGSSP23BS72_RS22320, CGSSP23BS72_RS13835, CGSSP23BS72_RS13535, CGSSP23BS72_RS14830, CGSSP23BS72_RS13465, CGSSP23BS72_RS21855, CGSSP23BS72_RS20585, CGSSP23BS72_RS21830, CGSSP23BS72_RS20080, CGSSP23BS72_RS13470, CGSSP23BS72_RS19110, CGSSP23BS72_RS15365, CGSSP23BS72_RS19280, CGSSP23BS72_RS13440, CGSSP23BS72_RS13525, CGSSP23BS72_RS13405, CGSSP23BS72_RS13415, CGSSP23BS72_RS13715, CGSSP23BS72_RS13530, CGSSP23BS72_RS21840, CGSSP23BS72_RS13480, CGSSP23BS72_RS13710, CGSSP23BS72_RS20075, CGSSP23BS72_RS21835, CGSSP23BS72_RS17905, CGSSP23BS72_RS22175, CGSSP23BS72_RS19060, CGSSP23BS72_RS14825, CGSSP23BS72_RS13455, CGSSP23BS72_RS19380, CGSSP23BS72_RS19660, CGSSP23BS72_RS16880, CGSSP23BS72_RS13495, CGSSP23BS72_RS14970, CGSSP23BS72_RS19450, CGSSP23BS72_RS13640, CGSSP23BS72_RS21990, CGSSP23BS72_RS12795, CGSSP23BS72_RS16810, CGSSP23BS72_RS13505, CGSSP23BS72_RS12495, CGSSP23BS72_RS15755, CGSSP23BS72_RS21945, CGSSP23BS72_RS17445, CGSSP23BS72_RS22100, CGSSP23BS72_RS15760, CGSSP23BS72_RS18985, CGSSP23BS72_RS15120, CGSSP23BS72_RS17690, CGSSP23BS72_RS15820, CGSSP23BS72_RS16430, CGSSP23BS72_RS14535, CGSSP23BS72_RS19400, CGSSP23BS72_RS20160, CGSSP23BS72_RS14435, CGSSP23BS72_RS18910, CGSSP23BS72_RS13540, CGSSP23BS72_RS16310, CGSSP23BS72_RS21420, CGSSP23BS72_RS20425, CGSSP23BS72_RS14430, CGSSP23BS72_RS20420